methyl ketone biosynthesis (engineered) in an organism or community that the file does not name
Subsystem of DF (cumbof/muODE), a genome-scale metabolic model of an organism or community that the file does not name. It holds 5 reactions and 1 gene.

- H+ + O2 + strcoa => H2O2 + (2E)-Octadecenoyl-CoA in the cytosol. acyl-CoA oxidase (octadecanoyl-CoA), peroxisomal (EC 1.3.3.6), encoded by CP102279_1_2874.
- O2 + Palmitoyl-CoA => H2O2 + (2E)-Hexadecenoyl-CoA in the cytosol. acyl-CoA oxidase (hexadecanoyl-CoA), peroxisomal (EC 1.3.3.6), encoded by CP102279_1_2874.
- O2 + Myristoyl-CoA => H2O2 + (2E)-Tetradecenoyl-CoA in the cytosol. acyl-CoA oxidase (EC 1.3.3.6), encoded by CP102279_1_2874.
- O2 + Lauroyl-CoA => H2O2 + (2E)-Dodecenoyl-CoA in the cytosol. acyl-CoA oxidase (dodecanoyl-CoA), peroxisomal (EC 1.3.3.6), encoded by CP102279_1_2874.
- O2 + Decanoyl-CoA => H2O2 + (2E)-Decenoyl-CoA in the cytosol. acyl-CoA oxidase (decanoyl-CoA), peroxisomal (EC 1.3.3.6), encoded by CP102279_1_2874.